A KEGG organism pathway
Organism: Arthrobacter sp. Hiyo4 (Prokaryotes > Bacteria > Actinomycetota > Arthrobacter)
The steps and any description are KEGG's general ones. This genome's genes are matched to them by orthology.

[Reaction sequence 1]
(1) L-Glutamate => L-Glutamyl 5-phosphate. ATP + L-Glutamate <=> ADP + L-Glutamyl 5-phosphate (R00239, EC 2.7.2.11). Catalysed by glutamate 5-kinase: AHiyo4_28000.
(2) L-Glutamyl 5-phosphate => L-Glutamate 5-semialdehyde. L-Glutamate 5-semialdehyde + Orthophosphate + NADP+ <=> L-Glutamyl 5-phosphate + NADPH + H+ (R03313, EC 1.2.1.41). Catalysed by glutamate-5-semialdehyde dehydrogenase: AHiyo4_27980.
(3) L-Glutamate 5-semialdehyde <=> (S)-1-Pyrroline-5-carboxylate. L-Glutamate 5-semialdehyde <=> (S)-1-Pyrroline-5-carboxylate + H2O (R03314). Non-enzymatic.
(4) (S)-1-Pyrroline-5-carboxylate <=> L-Proline. L-Proline + NADP+ <=> (S)-1-Pyrroline-5-carboxylate + NADPH + H+ (R01251, EC 1.5.1.2). Catalysed by pyrroline-5-carboxylate reductase: AHiyo4_42060.

[Reaction sequence 2]
(1) L-Proline => (S)-1-Pyrroline-5-carboxylate. L-Proline + Quinone <=> (S)-1-Pyrroline-5-carboxylate + Hydroquinone (R01253, EC 1.5.5.2). Catalysed by RHH-type transcriptional regulator, proline utilization regulon repressor / proline dehydrogenase / delta 1-pyrroline-5-carboxylate dehydrogenase: AHiyo4_48510.
(2) (S)-1-Pyrroline-5-carboxylate <=> L-Glutamate 5-semialdehyde. L-Glutamate 5-semialdehyde <=> (S)-1-Pyrroline-5-carboxylate + H2O (R03314). Non-enzymatic.
(3) L-Glutamate 5-semialdehyde => L-Glutamate. L-Glutamate 5-semialdehyde + NADP+ + H2O <=> L-Glutamate + NADPH + H+ (R13148, EC 1.2.1.88). Catalysed by RHH-type transcriptional regulator, proline utilization regulon repressor / proline dehydrogenase / delta 1-pyrroline-5-carboxylate dehydrogenase: AHiyo4_48510.

[Further reactions]
* (S)-1-Pyrroline-5-carboxylate <=> L-Proline. L-Proline + NAD+ <=> (S)-1-Pyrroline-5-carboxylate + NADH + H+ (R01248, EC 1.5.1.2). Catalysed by pyrroline-5-carboxylate reductase: AHiyo4_42060.
* Agmatine => N-Carbamoylputrescine. Agmatine + H2O <=> N-Carbamoylputrescine + Ammonia (R01416, EC 3.5.3.12). Catalysed by agmatine deiminase: AHiyo4_08470.
* N-Carbamoylputrescine => Putrescine. N-Carbamoylputrescine + H2O <=> Putrescine + CO2 + Ammonia (R01152, EC 3.5.1.53). Catalysed by N-carbamoylputrescine amidase: AHiyo4_08480.
* Putrescine => 4-Aminobutyraldehyde. Putrescine + Oxygen + H2O <=> 4-Aminobutyraldehyde + Ammonia + Hydrogen peroxide (R01151, EC 1.4.3.10). Catalysed by putrescine oxidase: AHiyo4_00800.
* Creatinine => N-Methylhydantoin. Creatinine + H2O <=> N-Methylhydantoin + Ammonia (R02922, EC 3.5.4.21). Catalysed by cytosine/creatinine deaminase: AHiyo4_01570, AHiyo4_11830.
* L-Glutamate 5-semialdehyde => L-Glutamate. L-Glutamate 5-semialdehyde + NAD+ + H2O <=> L-Glutamate + NADH + H+ (R00245, EC 1.2.1.88). Catalysed by RHH-type transcriptional regulator, proline utilization regulon repressor / proline dehydrogenase / delta 1-pyrroline-5-carboxylate dehydrogenase: AHiyo4_48510.
* (S)-1-Pyrroline-5-carboxylate => L-Glutamate. (S)-1-Pyrroline-5-carboxylate + NAD+ + 2 H2O <=> L-Glutamate + NADH + H+ (R00707, EC 1.2.1.88). Catalysed by RHH-type transcriptional regulator, proline utilization regulon repressor / proline dehydrogenase / delta 1-pyrroline-5-carboxylate dehydrogenase: AHiyo4_48510.
* L-1-Pyrroline-3-hydroxy-5-carboxylate => Hydroxyproline. Hydroxyproline + NAD+ <=> L-1-Pyrroline-3-hydroxy-5-carboxylate + NADH + H+ (R03291, EC 1.5.1.2). Catalysed by pyrroline-5-carboxylate reductase: AHiyo4_42060.
* L-1-Pyrroline-3-hydroxy-5-carboxylate => Hydroxyproline. Hydroxyproline + NADP+ <=> L-1-Pyrroline-3-hydroxy-5-carboxylate + NADPH + H+ (R03293, EC 1.5.1.2). Catalysed by pyrroline-5-carboxylate reductase: AHiyo4_42060.
* L-4-Hydroxyglutamate semialdehyde => L-erythro-4-Hydroxyglutamate. L-erythro-4-Hydroxyglutamate + NADH + H+ <=> L-4-Hydroxyglutamate semialdehyde + NAD+ + H2O (R05051, EC 1.2.1.88). Catalysed by RHH-type transcriptional regulator, proline utilization regulon repressor / proline dehydrogenase / delta 1-pyrroline-5-carboxylate dehydrogenase: AHiyo4_48510.
* L-erythro-4-Hydroxyglutamate => (4R)-4-Hydroxy-2-oxoglutarate. L-erythro-4-Hydroxyglutamate + 2-Oxoglutarate <=> (4R)-4-Hydroxy-2-oxoglutarate + L-Glutamate (R05052, EC 2.6.1.1). Catalysed by aspartate aminotransferase: AHiyo4_36900; aspartate aminotransferase: AHiyo4_46670.
* L-1-Pyrroline-3-hydroxy-5-carboxylate => L-erythro-4-Hydroxyglutamate. L-1-Pyrroline-3-hydroxy-5-carboxylate + NAD+ + 2 H2O <=> L-erythro-4-Hydroxyglutamate + NADH + H+ (R04444, EC 1.2.1.88). Catalysed by RHH-type transcriptional regulator, proline utilization regulon repressor / proline dehydrogenase / delta 1-pyrroline-5-carboxylate dehydrogenase: AHiyo4_48510.
* L-1-Pyrroline-3-hydroxy-5-carboxylate => L-erythro-4-Hydroxyglutamate. L-1-Pyrroline-3-hydroxy-5-carboxylate + NADP+ + 2 H2O <=> L-erythro-4-Hydroxyglutamate + NADPH + H+ (R04445, EC 1.2.1.88). Catalysed by RHH-type transcriptional regulator, proline utilization regulon repressor / proline dehydrogenase / delta 1-pyrroline-5-carboxylate dehydrogenase: AHiyo4_48510.

[Other genes on the map]
* AHiyo4_45640: hydantoin utilization protein
* AHiyo4_09700: guanidinobutyrase [K25365; EC 3.5.3.7, 3.5.3.10]

The pathway described above: Arginine and proline metabolism - Arthrobacter sp. Hiyo4
KEGG pathway arty00330
Class: Metabolism > Amino acid metabolism

[Modules complete in this genome]
* Proline biosynthesis, glutamate => proline (M00015)
* Proline degradation, proline => glutamate (M00970)
